A KEGG organism pathway
Organism: Corynebacterium diphtheriae NCTC11397 (Prokaryotes > Bacteria > Actinomycetota > Corynebacterium)
Projected from a reference pathway through KEGG orthologs, so not all of it need apply to this organism.

[Genes]
- secD (ERS451417_01371): preprotein translocase subunit SecD [K03072]
- secF (ERS451417_01370): preprotein translocase subunit SecF [K03074]
- secE (ERS451417_00356): preprotein translocase subunit SecE [K03073]
- secG (ERS451417_01307): preprotein translocase subunit SecG [K03075]
- secY (ERS451417_00474): preprotein translocase subunit SecY [K03076]
- ERS451417_01372: preprotein translocase [K03210]
- misCA (ERS451417_02295): inner membrane protein translocase component YidC [K03217]
- yidC_1 (ERS451417_02402): putative inner membrane protein translocase component YidC [K03217]
- secA1 (ERS451417_00634): preprotein translocase subunit SecA [K03070; EC 7.4.2.8]
- secA2 (ERS451417_01202): preprotein translocase subunit SecA [K03070; EC 7.4.2.8]
- ftsY (ERS451417_01552): cell division protein FtsY [K03110]
- srp (ERS451417_01548): signal recognition particle protein [K03106; EC 3.6.5.4]
- tatA (ERS451417_01242): twin arginine translocase protein A [K03116]
- tatB (ERS451417_00899): twin arginine translocase protein B [K03117]
- tatC (ERS451417_01241): twin arginine translocase protein C [K03118]

This pathway is Bacterial secretion system - Corynebacterium diphtheriae NCTC11397.
KEGG pathway cdip03070
Class: Environmental Information Processing > Membrane transport
